Arginine and proline metabolism in Escherichia coli PA11
Subsystem of AGORA2 Escherichia coli PA11, a genome-scale metabolic model of Escherichia coli PA11, version 2.01. It holds 36 reactions and 36 genes.

- 5-Deoxyadenosine + Water → 5-deoxyribose + Adenine in the cytosol. 5-deoxyadenosine nuclosidase, no gene assigned.
- trans-Aconitate + S-Adenosyl-L-methionine → E-3-carboxy-2-pentenedioate 6-methyl ester + S-Adenosyl-L-homocysteine in the cytosol. Trans-aconitate methyltransferase (EC 2.1.1.144), encoded by BB94_RS14445.
- N(2)-acetyl-L-ornithine + 2-Oxoglutarate ⇌ 2-acetamido-5-oxopentanoate + L-glutamate in the cytosol. acetylornithine transaminase (EC 2.6.1.11), encoded by 1051349.3.4748_7.peg.
- ATP + L-glutamate → ADP + L-Glutamate 5-phosphate in the cytosol. glutamate 5-kinase (EC 2.7.2.11), encoded by 1051349.3.415.peg.
- L-Glutamate 5-phosphate + proton + Nicotinamide adenine dinucleotide phosphate - reduced ⇌ L-Glutamate 5-semialdehyde + Nicotinamide adenine dinucleotide phosphate + hydrogenphosphate in the cytosol. Glutamate-5-semialdehyde dehydrogenase, reversible (EC 1.2.1.41), encoded by BB94_RS21530.
- N(2)-acetyl-L-ornithine + L-glutamate ⇌ N-acetyl-L-glutamate(2-) + Ornithine in the cytosol. ornithine transacetylase (EC 2.3.1.35), encoded by 1051349.3.4747.peg.
- N-acetyl-L-glutamate(2-) + ATP → N-acetyl-L-gamma-glutamyl phosphate(3-) + ADP in the cytosol. acetylglutamate kinase (EC 2.7.2.8), encoded by BB94_RS01980.
- S-Adenosyl-L-methionine + proton → S-Adenosylmethioninamine + Carbon dioxide in the cytosol. Adenosylmethionine Decarboxylase (EC 4.1.1.50), encoded by BB94_RS22240.
- Allophanate + Water + 3 proton → 2 Carbon dioxide + 2 Ammonium in the cytosol. allophanate hydrolase (EC 3.5.1.54), encoded by BB94_RS19370 and BB94_RS19375.
- 4-Guanidinobutanamide + Water → 4-Guanidinobutanoate + Ammonium in the cytosol. amidase (EC 3.5.1.4), encoded by BB94_RS21650.
- Water + 2-Phenylacetamide → Ammonium + phenylacetate in the cytosol. amidase (EC 3.5.1.4), encoded by BB94_RS21650.
- Acetamide + Water → Acetate + Ammonium in the cytosol. amidase (EC 3.5.1.4), encoded by BB94_RS21650.
- Acrylamide + Water → acrylate + Ammonium in the cytosol. amidase (EC 3.5.1.4), encoded by BB94_RS21650.
- L-arginine + proton → agmatinium(2+) + Carbon dioxide in the cytosol. arginine decarboxylase (EC 4.1.1.19), encoded by BB94_RS01170 or BB94_RS07160.
- agmatinium(2+) + Water → Putrescine + Urea in the cytosol. agmatinase (EC 3.5.3.11), encoded by BB94_RS07170.
- 2-Oxoglutarate + Putrescine → 4-Aminobutanal + L-glutamate in the cytosol. Putrescine Transaminase (EC 2.6.1.29), encoded by BB94_RS06525.
- Water + 2 proton + Urea → Carbon dioxide + 2 Ammonium in the cytosol. urease (EC 3.5.1.5), encoded by (BB94_RS17240 and BB94_RS0124260 and BB94_RS17245) or (BB94_RS17225 and BB94_RS17235 and BB94_RS17230 and BB94_RS17250).
- L-arginine + Succinyl-CoA → Coenzyme A + proton + N2-Succinyl-L-arginine in the cytosol. Arginine succinyltransferase (EC 2.3.1.109), encoded by BB94_RS13460.
- 2 Water + 2 proton + N2-Succinyl-L-arginine → Carbon dioxide + 2 Ammonium + N2-Succinyl-L-ornithine in the cytosol. Succinylarginine dihydrolase (EC 2.6.1.69), encoded by BB94_RS13470.
- 2-Oxoglutarate + N2-Succinyl-L-ornithine → L-glutamate + N2-Succinyl-L-glutamate 5-semialdehyde in the cytosol. Succinylornithine transaminase (EC 2.6.1.81), encoded by BB94_RS13455.
- Water + Nicotinamide adenine dinucleotide + N2-Succinyl-L-glutamate 5-semialdehyde → 2 proton + Nicotinamide adenine dinucleotide - reduced + N2-Succinyl-L-glutamate in the cytosol. Succinylglutamic semialdehyde dehydrogenase (EC 1.2.1.71), encoded by BB94_RS13465.
- Water + N2-Succinyl-L-glutamate → L-glutamate + Succinate in the cytosol. Succinylglutamate desuccinylase (EC 3.5.1.96), encoded by BB94_RS13475.
- ATP + Carbon dioxide + Ammonium → ADP + Carbamoyl phosphate + 2 proton in the cytosol. Carbamate kinase, encoded by BB94_RS20130 or BB94_RS21160.
- 2-Oxoglutarate + erythro-4-hydroxy-L-glutamate(1-) → 4-hydroxy-2-oxoglutarate(2-) + L-glutamate in the cytosol. L-Erythro-4-Hydroxyglutamate:2-Oxoglutarate Aminotransferase (EC 2.6.1.1), encoded by BB94_RS18105.
- 4-hydroxy-2-oxoglutarate(2-) ⇌ glyoxylate + Pyruvate in the cytosol. 2-dehydro-3-deoxy-phosphogluconate aldolase (EC 4.1.2.14), encoded by BB94_RS12940 and BB94_RS12940.
- gamma-glutamyl-gamma-butyraldehyde + Water + Nicotinamide adenine dinucleotide phosphate ⇌ gamma-glutamyl-gamma aminobutyric acid + 2 proton + Nicotinamide adenine dinucleotide phosphate - reduced in the cytosol. gamma-glutamyl-gamma aminobutyric acid dehydrogenase (EC 1.2.1.-), encoded by BB94_RS15400.
- gamma-glutamyl-gamma-butyraldehyde + Water + Nicotinamide adenine dinucleotide ⇌ gamma-glutamyl-gamma aminobutyric acid + 2 proton + Nicotinamide adenine dinucleotide - reduced in the cytosol. Gamma-glutamyl-gamma aminobutyric acid dehydrogenase, NAD (EC 1.2.1.-), encoded by BB94_RS15400.
- 5-Methylthioadenosine + Water → 5-Methylthio-D-ribose + Adenine in the cytosol. methylthioadenosine nucleosidase (EC 3.2.2.16), encoded by BB94_RS22045 and BB94_RS22045.
- Nicotinamide adenine dinucleotide phosphate + L-proline ⇌ 1-Pyrroline-5-carboxylate + 2 proton + Nicotinamide adenine dinucleotide phosphate - reduced in the cytosol. L-ProlineNADP+ 5-oxidoreductase (EC 1.5.1.2), encoded by BB94_RS20840.
- Nicotinamide adenine dinucleotide + L-proline → 1-Pyrroline-5-carboxylate + 2 proton + Nicotinamide adenine dinucleotide - reduced in the cytosol. L-ProlineNAD+ 5-Oxidoreductase (EC 1.5.1.2, 1.5.99.8), encoded by BB94_RS20840.
- Flavin adenine dinucleotide oxidized + L-proline → 1-Pyrroline-5-carboxylate + Flavin adenine dinucleotide reduced + proton in the cytosol. Proline Dehydrogenase (EC 1.5.-.-, 1.5.99.8), encoded by BB94_RS17495.
- trans-4-hydroxy-L-proline + Flavin adenine dinucleotide oxidized ⇌ L-1-Pyrroline-3-hydroxy-5-carboxylate + Flavin adenine dinucleotide reduced + proton in the cytosol. Proline dehydrogenase (trans-4-Hydroxy-L-proline) (EC 1.5.99.8), encoded by BB94_RS17495.
- Glutathionylspermidine + Water → Reduced glutathione + Spermidine in the cytosol. Glutathionylspermidine amidase (EC 3.5.1.78), encoded by BB94_RS06925.
- ATP + Reduced glutathione + Spermidine → ADP + Glutathionylspermidine + proton + hydrogenphosphate in the cytosol. Glutathionylspermidine synthetase (EC 6.3.1.8), encoded by BB94_RS06925.
- Acetyl-CoA + Spermidine → N(1)-acetylspermidinium(2+) + Coenzyme A + proton in the cytosol. Spermidine acetyltransferase (EC 2.3.1.57), encoded by BB94_RS14265.
- Acetyl-CoA + Spermidine → Coenzyme A + proton + N(8)-acetylspermidinium(2+) in the cytosol. Spermidine acetyltransferase (N8) (EC 2.3.1.57, 2.6.1.29), encoded by BB94_RS14265.

Genes: BB94_RS01980, BB94_RS14445, 1051349.3.4748_7.peg, BB94_RS22240, BB94_RS07170, BB94_RS19370, BB94_RS19375, BB94_RS21650, BB94_RS01170, BB94_RS07160, BB94_RS13460, BB94_RS20130, BB94_RS21160, BB94_RS12940, BB94_RS18105, BB94_RS21530, BB94_RS15400, 1051349.3.415.peg, BB94_RS06925, BB94_RS22045, 1051349.3.4747.peg, BB94_RS20840, BB94_RS17495, BB94_RS06525, BB94_RS13470, BB94_RS13475, BB94_RS13465, BB94_RS13455, BB94_RS14265, BB94_RS17240, BB94_RS0124260, BB94_RS17245, BB94_RS17225, BB94_RS17235, BB94_RS17230, BB94_RS17250